Pathway: Citrate cycle (TCA cycle) - Edwardsiella piscicida C07-087
KEGG pathway etc00020
Organism: Edwardsiella piscicida C07-087 (Prokaryotes > Bacteria > Enterobacteria > Edwardsiella)
The steps and any description are KEGG's general ones. This genome's genes are matched to them by orthology.
Class: Metabolism > Carbohydrate metabolism

The citrate cycle (TCA cycle, Krebs cycle) is an important aerobic pathway for the final steps of the oxidation of carbohydrates and fatty acids. The cycle starts with acetyl-CoA, the activated form of acetate, derived from glycolysis and pyruvate oxidation for carbohydrates and from beta oxidation of fatty acids. The two-carbon acetyl group in acetyl-CoA is transferred to the four-carbon compound of oxaloacetate to form the six-carbon compound of citrate. In a series of reactions two carbons in citrate are oxidized to CO2 and the reaction pathway supplies NADH for use in the oxidative phosphorylation and other metabolic processes. The pathway also supplies important precursor metabolites including 2-oxoglutarate. At the end of the cycle the remaining four-carbon part is transformed back to oxaloacetate. According to the genome sequence data, many organisms seem to lack genes for the full cycle, but contain genes for specific segments.

Citrate cycle (TCA cycle, Krebs cycle) (module M00009, complete in this genome)
(1) Acetyl-CoA + Oxaloacetate <=> Citrate. Citrate + CoA <=> Acetyl-CoA + H2O + Oxaloacetate (R00351, EC 2.3.3.1). Catalysed by citrate synthase: gltA (ETAC_12445).
(2) Citrate <=> Isocitrate. Citrate <=> cis-Aconitate + H2O (R01325, EC 4.2.1.3). Catalysed by aconitate hydratase 2 / 2-methylisocitrate dehydratase: ETAC_03215. Then: Isocitrate <=> cis-Aconitate + H2O (R01900, EC 4.2.1.3). Catalysed by aconitate hydratase 2 / 2-methylisocitrate dehydratase: ETAC_03215. Alternatively: Citrate <=> Isocitrate (R01324, EC 4.2.1.3). Catalysed by aconitate hydratase 2 / 2-methylisocitrate dehydratase: ETAC_03215.
(3) Isocitrate => 2-Oxoglutarate. Isocitrate + NADP+ <=> Oxalosuccinate + NADPH + H+ (R01899, EC 1.1.1.42). Catalysed by isocitrate dehydrogenase: ETAC_09740. Then: Oxalosuccinate <=> 2-Oxoglutarate + CO2 (R00268, EC 1.1.1.42). Catalysed by isocitrate dehydrogenase: ETAC_09740. Alternatively: Isocitrate + NADP+ <=> 2-Oxoglutarate + CO2 + NADPH + H+ (R00267, EC 1.1.1.42). Catalysed by isocitrate dehydrogenase: ETAC_09740.
(4) 2-Oxoglutarate + Enzyme N6-(lipoyl)lysine => [Dihydrolipoyllysine-residue succinyltransferase] S-succinyldihydrolipoyllysine. 2-Oxoglutarate + Thiamin diphosphate <=> 3-Carboxy-1-hydroxypropyl-ThPP + CO2 (R00621, EC 1.2.4.2). Catalysed by 2-oxoglutarate dehydrogenase E1 component: sucA (ETAC_12420). Then: 3-Carboxy-1-hydroxypropyl-ThPP + Enzyme N6-(lipoyl)lysine <=> [Dihydrolipoyllysine-residue succinyltransferase] S-succinyldihydrolipoyllysine + Thiamin diphosphate (R03316, EC 1.2.4.2). Catalysed by 2-oxoglutarate dehydrogenase E1 component: sucA. Alternatively: 2-Oxoglutarate + Enzyme N6-(lipoyl)lysine <=> [Dihydrolipoyllysine-residue succinyltransferase] S-succinyldihydrolipoyllysine + CO2 (R01700, EC 1.2.4.2). Catalysed by 2-oxoglutarate dehydrogenase E1 component: sucA.
(5) [Dihydrolipoyllysine-residue succinyltransferase] S-succinyldihydrolipoyllysine <=> Succinyl-CoA + Enzyme N6-(dihydrolipoyl)lysine. Succinyl-CoA + Enzyme N6-(dihydrolipoyl)lysine <=> CoA + [Dihydrolipoyllysine-residue succinyltransferase] S-succinyldihydrolipoyllysine (R02570, EC 2.3.1.61). Catalysed by 2-oxoglutarate dehydrogenase E2 component (dihydrolipoamide succinyltransferase): ETAC_12415.
(6) Enzyme N6-(dihydrolipoyl)lysine <=> Enzyme N6-(lipoyl)lysine. Enzyme N6-(dihydrolipoyl)lysine + NAD+ <=> Enzyme N6-(lipoyl)lysine + NADH + H+ (R07618, EC 1.8.1.4). Catalysed by dihydrolipoyl dehydrogenase: ETAC_03205, ETAC_16715.
(7) Succinyl-CoA <=> Succinate. ATP + Succinate + CoA <=> ADP + Orthophosphate + Succinyl-CoA (R00405, EC 6.2.1.5). Catalysed by succinyl-CoA synthetase alpha subunit: ETAC_12405; succinyl-CoA synthetase beta subunit: sucC (ETAC_12410).
(8) Succinate <=> Fumarate. Quinone + Succinate <=> Hydroquinone + Fumarate (R02164, EC 1.3.5.1). Catalysed by succinate dehydrogenase flavoprotein subunit: sdhA (ETAC_12430); succinate dehydrogenase iron-sulfur subunit: ETAC_12425; succinate dehydrogenase cytochrome b subunit: sdhC (ETAC_12440); succinate dehydrogenase membrane anchor subunit: ETAC_12435; succinate dehydrogenase flavoprotein subunit: ETAC_01470; succinate dehydrogenase iron-sulfur subunit: ETAC_01465; succinate dehydrogenase subunit C: ETAC_01460.
(9) Fumarate <=> (S)-Malate. (S)-Malate <=> Fumarate + H2O (R01082, EC 4.2.1.2). Catalysed by fumarate hydratase, class I: ETAC_10045; fumarate hydratase, class II: ETAC_07845.
(10) (S)-Malate <=> Oxaloacetate. (S)-Malate + NAD+ <=> Oxaloacetate + NADH + H+ (R00342, EC 1.1.1.37). Catalysed by malate dehydrogenase: ETAC_01705.

Compounds on the reference map, across all species
Pyruvate; Acetyl-CoA; 2-Oxoglutarate; Oxaloacetate; Succinate; Thiamin diphosphate; Phosphoenolpyruvate; Succinyl-CoA; Fumarate; (S)-Malate; Citrate; Isocitrate; cis-Aconitate; 2-(alpha-Hydroxyethyl)thiamine diphosphate; Oxalosuccinate; 3-Carboxy-1-hydroxypropyl-ThPP; Enzyme N6-(lipoyl)lysine; Enzyme N6-(dihydrolipoyl)lysine; [Dihydrolipoyllysine-residue succinyltransferase] S-succinyldihydrolipoyllysine; [Dihydrolipoyllysine-residue acetyltransferase] S-acetyldihydrolipoyllysine

Modules complete in this genome
Citrate cycle, first carbon oxidation, oxaloacetate => 2-oxoglutarate (M00010)
Citrate cycle, second carbon oxidation, 2-oxoglutarate => oxaloacetate (M00011)
Gluconeogenesis, oxaloacetate => fructose-6P (M00003)
Citrate cycle (TCA cycle, Krebs cycle) (M00009)
Pyruvate oxidation, pyruvate => acetyl-CoA (M00307)

Related pathways
Glycolysis / Gluconeogenesis; Ascorbate and aldarate metabolism; Fatty acid biosynthesis; Fatty acid degradation; Oxidative phosphorylation; Arginine biosynthesis; Alanine, aspartate and glutamate metabolism; Valine, leucine and isoleucine degradation; Tyrosine metabolism; D-Amino acid metabolism; Glyoxylate and dicarboxylate metabolism
